One subsystem of Ecoli2011-iJO1366 (ankueken/network_reduction_by_balanced_complexes), a genome-scale metabolic model of an organism or community that the file does not name: 15 reactions.
The model file names no subsystems; reactions are grouped by the subsystem or pathway that their identifiers have in BiGG, VMH, KEGG or MetaCyc, so a group may be only a fragment of its pathway.

reaction | equation | compartment | EC | gene rule | PMID
Glycerate kinase | ATP C10H12N5O13P3 + (R)-Glycerate => D-Glycerate 2-phosphate + ADP C10H12N5O10P2 + H+ | cytosol | 2.7.1.165, 2.7.1.31 | - | -
Phosphoglycerate dehydrogenase | 3-Phospho-D-glycerate + NAD+ => 3-Phosphohydroxypyruvate + H+ + NADH | cytosol | 1.1.1.95 | - | -
Phosphoserine transaminase | 3-Phosphohydroxypyruvate + glu-L => 2-Oxoglutarate + pser-L | cytosol | 2.6.1.52 | - | -
Phosphoserine phosphatase (L-serine) | H2O + pser-L => Phosphate + ser-L | cytosol | 3.1.3.3 | - | -
Glycine hydroxymethyltransferase, reversible | ser-L + 5,6,7,8-Tetrahydrofolate => Glycine + H2O + 5,10-Methylenetetrahydrofolate | cytosol | 2.1.2.1 | - | -
Glycine C-acetyltransferase | Acetyl-CoA + Glycine => L-2-Amino-3-oxobutanoate + CoA | cytosol | 2.3.1.29, 2.3.1.37 | - | -
Glycine C-acetyltransferase | L-2-Amino-3-oxobutanoate + CoA => Acetyl-CoA + Glycine | cytosol | 2.3.1.29, 2.3.1.37 | - | -
Glycine hydroxymethyltransferase, reversible | Glycine + H2O + 5,10-Methylenetetrahydrofolate => ser-L + 5,6,7,8-Tetrahydrofolate | cytosol | 2.1.2.1 | - | -
L-serine dehydrogenase | NADP+ + ser-L => 2-Aminomalonate semialdehyde + H+ + NADPH | cytosol | 1.1.1.276 | - | -
D-serine dehydrogenase | 2-Aminomalonate semialdehyde + H+ + NADPH => NADP+ + ser-D | cytosol | - | - | -
D-serine dehydrogenase | NADP+ + ser-D => 2-Aminomalonate semialdehyde + H+ + NADPH | cytosol | - | - | -
L-serine dehydrogenase | 2-Aminomalonate semialdehyde + H+ + NADPH => NADP+ + ser-L | cytosol | 1.1.1.276 | - | -
L-serine deaminase | ser-L => Ammonium + Pyruvate | cytosol | 4.3.1.15, 4.3.1.17, 4.3.1.19 | - | -
D-serine deaminase | ser-D => Ammonium + Pyruvate | cytosol | 4.3.1.18 | - | -
L-threonine dehydrogenase | NAD+ + thr-L => L-2-Amino-3-oxobutanoate + H+ + NADH | cytosol | 1.1.1.103 | - | -

Subsystem: Glycine and Serine Metabolism